B_producta (DriesClose/Validation-PaRMMoSaHN): 2,5-xylenol and 3,5-xylenol degradation
Organism: an organism or community that the file does not name
12 reactions and 6 genes.

- H2O + NADP + p-Hydroxybenzaldehyde <-> 2 H+ + NADPH + 4-Hydroxybenzoate in the cytosol. 4-Hydroxybenzaldehyde:NADP+ oxidoreductase (EC 1.2.1.7), encoded by OCPOBL_10960.
- H2O + NADP + Benzaldehyde <-> 2 H+ + NADPH + Benzoate in the cytosol. benzaldehyde:NADP+ oxidoreductase (EC 1.2.1.7), encoded by OCPOBL_10960.
- H+ + NADH + Cyclohexanone <-> NAD + Hexalin in the cytosol. cyclohexanol:NAD+ oxidoreductase (EC 1.1.1.245), encoded by OCPOBL_03325.
- NAD + 2-phenylethanol <-> H+ + NADH + alpha-Tolualdehyde in the cytosol. Phenylethylalcohol:NAD+ oxidoreductase (EC 1.1.1.1), encoded by OCPOBL_15640.
- D-Citramalate <-> H2O + Citraconate in the cytosol. (R)-2-Methylmalate hydro-lyase (EC 4.2.1.35), encoded by OCPOBL_09735 and OCPOBL_09740.
- NAD + Tyrosol <-> H+ + NADH + 4-Hydroxyphenylacetaldehyde in the cytosol. 4-Hydroxyphenylethanol:NAD+ oxidoreductase (EC 1.1.1.1), encoded by OCPOBL_15640.
- H2O + NADP + p-Tolualdehyde <-> 2 H+ + NADPH + Toluate in the cytosol. p-Methylbenzaldehyde:NADP+ oxidoreductase (EC 1.2.1.7), encoded by OCPOBL_10960 or OCPOBL_13455.
- H2O + NAD + p-Tolualdehyde <-> 2 H+ + NADH + Toluate in the cytosol. Benzaldehyde dehydrogenase (EC 1.2.1.7), encoded by OCPOBL_10960.
- H2O + NADP + o-Tolualdehyde <-> 2 H+ + NADPH + o-Toluate in the cytosol. rxn03934 (EC 1.2.1.7), encoded by OCPOBL_10960 or OCPOBL_13455.
- H2O + NADP + m-Tolualdehyde <-> 2 H+ + NADPH + m-toluate in the cytosol. rxn03935 (EC 1.2.1.7), encoded by OCPOBL_10960 or OCPOBL_13455.
- H2O + NAD + m-Tolualdehyde <-> 2 H+ + NADH + m-toluate in the cytosol. Benzaldehyde dehydrogenase (EC 1.2.1.7), encoded by OCPOBL_10960.
- H2O + NADP + 3-Hydroxybenzaldehyde <-> 2 H+ + NADPH + 3-Hydroxybenzoate in the cytosol. 3-hydroxybenzaldehyde:NADP+ oxidoreductase (EC 1.2.1.7), encoded by OCPOBL_10960.